De Novo Triacylglycerol Biosynthesis TG(18:0/18:0/20:4(5Z,8Z,11Z,14Z)) (SMP0096048, PW097071)

Organism: Drosophila melanogaster
Category: Metabolic

Summary:
A triglyceride (TG, triacylglycerol, TAG, or triacylglyceride) is an ester derived from glycerol and three fatty acids. Triglycerides are the main constituents of body fat in humans and other animals, as well as vegetable fat (Wikipedia). De novo biosynthesis of triglycerides is also known as the phosphatidic acid pathway. All membrane-localized enzymes are coloured dark green in the image. First, dihydroxyacetone phosphate (or glycerone phosphate) from glycolysis is used by the cytoplasmic enzyme glycerol-3-phosphate dehydrogenase [NAD(+)] to synthesize sn-glycerol 3-phosphate. Second, the mitochondrial outer membrane enzyme glycerol-3-phosphate acyltransferase esterifies an acyl-group to the sn-1 position of sn-glycerol 3-phosphate to form 1-acyl-sn-glycerol 3-phosphate (lysophosphatidic acid or LPA). The next three steps are localized to the endoplasmic reticulum membrane. The enzyme 1-acyl-sn-glycerol-3-phosphate acyltransferase converts LPA into phosphatidic acid (1,2-diacyl-sn-glycerol 3-phosphate) by esterifying an acyl-group to the sn-2 position of the glycerol backbone. Next, phosphatidate phosphatase catalyzes the conversion of phosphatidic acid into diacylglycerol. Last, the enzyme diacylglycerol O-acyltransferase synthesizes triacylglycerol from diacylglycerol and a fatty acyl-CoA.

Proteins:
Putative phosphatidate phosphatase (wun, Q9V576); BcDNA.GH07066 (mino, Q9Y137); O-acyltransferase (CG8112, Q8MYW9); 1-acyl-sn-glycerol-3-phosphate acyltransferase (Agpat1, Q9VYJ4); Glycerol-3-phosphate dehydrogenase [NAD(+)], cytoplasmic (Gpdh, Q9VML0)

Metabolites:
Arachidonyl-CoA; Coenzyme A; DG(18:0/18:0/0:0); Dihydroxyacetone phosphate; Glycerol 3-phosphate; Hydrogen Ion; LPA(18:0/0:0); NAD; NADH; PA(18:0/18:0); Phosphate; Stearoyl-CoA; TG(18:0/18:0/20:4(5Z,8Z,11Z,14Z))[iso3]; Water

Reactions:
1. NADH + Dihydroxyacetone phosphate + Hydrogen Ion => NAD + Glycerol 3-phosphate; catalysed by Glycerol-3-phosphate dehydrogenase [NAD(+)], cytoplasmic (Gpdh)
2. Stearoyl-CoA + Glycerol 3-phosphate => Coenzyme A + LPA(18:0/0:0); catalysed by BcDNA.GH07066 (mino)
3. Transport: LPA(18:0/0:0) [Mitochondrial Outer Membrane] => LPA(18:0/0:0) [Endoplasmic Reticulum Membrane]
4. Stearoyl-CoA + LPA(18:0/0:0) => Coenzyme A + PA(18:0/18:0); catalysed by 1-acyl-sn-glycerol-3-phosphate acyltransferase (Agpat1)
5. Water + PA(18:0/18:0) => DG(18:0/18:0/0:0) + Phosphate; catalysed by Phosphatidate phosphatase (wun)
6. Arachidonyl-CoA + DG(18:0/18:0/0:0) => Coenzyme A + TG(18:0/18:0/20:4(5Z,8Z,11Z,14Z))[iso3]; catalysed by O-acyltransferase (CG8112)

Linked pathways:
Glycolysis via Dihydroxyacetone phosphate